1461580.3 (emmamglass/ProbioticsAndWomensHealth): Taurine and hypotaurine metabolism
Organism: Neobacillus jeddahensis
4 reactions and 5 genes.
The model file names no subsystems; reactions are grouped by the subsystem or pathway that their identifiers have in BiGG, VMH, KEGG or MetaCyc, so a group may be only a fragment of its pathway.
Identifiers like achr:C2U31_11105 are KEGG genes, often of other species, which seem to stand in for this genome's matching genes.

1. Acetate Kinase (Ec:2.7.2.1) (rxn34299_c), EC 2.7.2.15
   ATP + Acetate <=> Acetylphosphate + ADP  (cytosol)
   Genes: achr:C2U31_11105 or gst:HW35_05795

2. Acetyl-Coa:Phosphate Acetyltransferase (rxn34298_c), EC 2.3.1.8
   Phosphate + Acetyl-CoA <=> CoA + Acetylphosphate  (cytosol)
   Genes: nmk:CHR53_27315

3. (5-L-Glutamyl)-Peptide:Taurine 5-Glutamyltransferase (rxn06025_c), EC 2.3.2.2
   Taurine + (5-L-Glutamyl)-peptide <=> 5-Glutamyl-taurine + Peptide  (cytosol)
   Genes: panc:E2636_01150

4. taurine:pyruvate aminotransferase (rxn03924_c), EC 2.6.1.77
   Pyruvate + Taurine <=> Sulfoacetaldehyde + L-Alanine  (cytosol)
   Genes: gst:HW35_01140

Genes: achr:C2U31_11105, gst:HW35_05795, panc:E2636_01150, nmk:CHR53_27315, gst:HW35_01140